# Galactose metabolism - Aeromonas hydrophila subsp. hydrophila ATCC 7966
KEGG pathway aha00052
Organism: Aeromonas hydrophila subsp. hydrophila ATCC 7966 (Prokaryotes > Bacteria > other Gammaproteobacteria > Aeromonas)
The steps and any description are KEGG's general ones. This genome's genes are matched to them by orthology.
Class: Metabolism > Carbohydrate metabolism

## Galactose degradation, Leloir pathway, galactose => alpha-D-glucose-1P (module M00632, complete in this genome)
Step 1: D-Galactose <=> alpha-D-Galactose (R10619, EC 5.1.3.3). Catalysed by aldose 1-epimerase: galM (AHA_4106).
Step 2: alpha-D-Galactose => alpha-D-Galactose 1-phosphate. ATP + alpha-D-Galactose <=> ADP + alpha-D-Galactose 1-phosphate (R01092, EC 2.7.1.6). Catalysed by galactokinase: galK (AHA_4105).
Step 3: alpha-D-Galactose 1-phosphate + UDP-glucose <=> UDP-alpha-D-galactose + D-Glucose 1-phosphate. UDP-glucose + alpha-D-Galactose 1-phosphate <=> D-Glucose 1-phosphate + UDP-alpha-D-galactose (R00955, EC 2.7.7.12). Catalysed by UDPglucose--hexose-1-phosphate uridylyltransferase: galT (AHA_4104).
Step 4: UDP-alpha-D-galactose <=> UDP-glucose. UDP-glucose <=> UDP-alpha-D-galactose (R00291, EC 5.1.3.2). Catalysed by UDP-glucose 4-epimerase: galE-1 (AHA_1113), galE-2 (AHA_4103).

## Further reactions
- D-Tagatose 6-phosphate <=> D-Tagatose 1,6-bisphosphate. D-Tagatose 6-phosphate + ATP <=> D-Tagatose 1,6-bisphosphate + ADP (R03236, EC 2.7.1.11). Catalysed by 6-phosphofructokinase 1: pfkA (AHA_2383).
- D-Tagatose 1,6-bisphosphate <=> Glycerone phosphate + D-Glyceraldehyde 3-phosphate (R01069, EC 4.1.2.40). Catalysed by tagatose 1,6-diphosphate aldolase GatY/KbaY: AHA_0805; D-tagatose-1,6-bisphosphate aldolase subunit GatZ/KbaZ: AHA_0812.
- D-Tagatose 6-phosphate <=> D-Tagatose 1,6-bisphosphate. CTP + D-Tagatose 6-phosphate <=> CDP + D-Tagatose 1,6-bisphosphate (R03237, EC 2.7.1.11). Catalysed by 6-phosphofructokinase 1: pfkA.
- D-Tagatose 6-phosphate <=> D-Tagatose 1,6-bisphosphate. UTP + D-Tagatose 6-phosphate <=> UDP + D-Tagatose 1,6-bisphosphate (R03238, EC 2.7.1.11). Catalysed by 6-phosphofructokinase 1: pfkA.
- D-Tagatose 6-phosphate <=> D-Tagatose 1,6-bisphosphate. ITP + D-Tagatose 6-phosphate <=> IDP + D-Tagatose 1,6-bisphosphate (R03239, EC 2.7.1.11). Catalysed by 6-phosphofructokinase 1: pfkA.
- Lactose => alpha-D-Glucose + D-Galactose. Lactose + H2O <=> alpha-D-Glucose + D-Galactose (R01678, EC 3.2.1.23). Catalysed by beta-galactosidase: AHA_4101; evolved beta-galactosidase subunit alpha: AHA_0205; evolved beta-galactosidase subunit beta: evolved beta-D-galactosidase (AHA_0206).
- alpha-D-Glucose <=> alpha-D-Glucose 6-phosphate. ATP + alpha-D-Glucose <=> ADP + alpha-D-Glucose 6-phosphate (R01786, EC 2.7.1.2). Catalysed by glucokinase: glk (AHA_1351).
- Galactan => D-Galactose. Galactan + H2O <=> D-Galactose + Galactan (R01105, EC 3.2.1.23). Catalysed by beta-galactosidase: AHA_4101.
- alpha-D-Galactosyl-(1->3)-1D-myo-inositol <=> D-Galactose + myo-Inositol. alpha-D-Galactosyl-(1->3)-1D-myo-inositol + H2O <=> myo-Inositol + D-Galactose (R01194, EC 3.2.1.22). Catalysed by alpha-galactosidase: AHA_1897.
- Raffinose => Sucrose. Raffinose + H2O <=> D-Galactose + Sucrose (R01103, EC 3.2.1.22). Catalysed by alpha-galactosidase: AHA_1897.
- Sucrose => D-Glucose + D-Fructose. Sucrose + H2O <=> D-Fructose + D-Glucose (R00801, EC 3.2.1.20, 3.2.1.26). Catalysed by alpha-glucosidase: AHA_4149; beta-fructofuranosidase: AHA_2978.
- Raffinose => Melibiose. Raffinose + H2O <=> Melibiose + D-Fructose (R02410, EC 3.2.1.26). Catalysed by beta-fructofuranosidase: AHA_2978.
- Melibiose => D-Galactose + D-Glucose. Melibiose + H2O <=> D-Galactose + D-Glucose (R01101, EC 3.2.1.22). Catalysed by alpha-galactosidase: AHA_1897.
- Stachyose => D-Galactose + Raffinose. Stachyose + H2O <=> Raffinose + D-Galactose (R03634, EC 3.2.1.22). Catalysed by alpha-galactosidase: AHA_1897.
- Stachyose => D-Gal alpha 1->6D-Gal alpha 1->6D-Glucose. Stachyose + H2O <=> D-Gal alpha 1->6D-Gal alpha 1->6D-Glucose + D-Fructose (R03635, EC 3.2.1.26). Catalysed by beta-fructofuranosidase: AHA_2978.
- D-Gal alpha 1->6D-Gal alpha 1->6D-Glucose => Melibiose + D-Galactose. D-Gal alpha 1->6D-Gal alpha 1->6D-Glucose + H2O <=> D-Galactose + Melibiose (R05549, EC 3.2.1.22). Catalysed by alpha-galactosidase: AHA_1897.
- D-Glucose 1-phosphate <=> UDP-glucose. UTP + D-Glucose 1-phosphate <=> Diphosphate + UDP-glucose (R00289, EC 2.7.7.9). Catalysed by UTP--glucose-1-phosphate uridylyltransferase: galU (AHA_3499).
- D-Glucose 1-phosphate <=> alpha-D-Glucose 6-phosphate (R00959, EC 5.4.2.2). Catalysed by phosphoglucomutase: pgm (AHA_1537).
- 3-beta-D-Galactosyl-sn-glycerol <=> Glycerol + D-Galactose. 3-beta-D-Galactosyl-sn-glycerol + H2O <=> D-Galactose + Glycerol (R01104, EC 3.2.1.22). Catalysed by alpha-galactosidase: AHA_1897.
- Epimelibiose <=> D-Mannose + D-Galactose. Epimelibiose + H2O <=> D-Mannose + D-Galactose (R01329, EC 3.2.1.22). Catalysed by alpha-galactosidase: AHA_1897.
- Melibiitol <=> D-Sorbitol + D-Galactose. Melibiitol + H2O <=> D-Sorbitol + D-Galactose (R02926, EC 3.2.1.22). Catalysed by alpha-galactosidase: AHA_1897.
- N-Acetyl-D-galactosamine => N-Acetyl-D-galactosamine 6-phosphate. N-Acetyl-D-galactosamine + Protein N(pi)-phospho-L-histidine <=> N-Acetyl-D-galactosamine 6-phosphate + Protein histidine (R08366, EC 2.7.1.-). Catalysed by N-acetylgalactosamine PTS system EIIA component: AHA_0807; N-acetylgalactosamine PTS system EIIB component: AHA_0810; N-acetylgalactosamine PTS system EIIC component: AHA_0809; N-acetylgalactosamine PTS system EIID component: AHA_0808.
- N-Acetyl-D-galactosamine 6-phosphate => D-Galactosamine 6-phosphate. N-Acetyl-D-galactosamine 6-phosphate + H2O <=> D-Galactosamine 6-phosphate + Acetate (R05168, EC 3.5.1.-). Catalysed by N-acetylgalactosamine-6-phosphate deacetylase: nagA-1 (AHA_0806).
- D-Galactosamine 6-phosphate => D-Tagatose 6-phosphate. D-Galactosamine 6-phosphate + H2O <=> D-Tagatose 6-phosphate + Ammonia (R08365, EC 3.5.99.-). Catalysed by D-galactosamine 6-phosphate deaminase/isomerase: AHA_0811.
- D-Galactosamine => D-Galactosamine 6-phosphate. D-Galactosamine + Protein N(pi)-phospho-L-histidine <=> D-Galactosamine 6-phosphate + Protein histidine (R08367, EC 2.7.1.-). Catalysed by N-acetylgalactosamine PTS system EIIA component: AHA_0807.

## Modules complete in this genome
- Galactose degradation, Leloir pathway, galactose => alpha-D-glucose-1P (M00632)
- UDP-Gal biosynthesis, Gal => UDP-Gal (M00554)
